One subsystem of AGORA2 Bifidobacterium dentium ATCC 27679, a genome-scale metabolic model of Bifidobacterium dentium ATCC 27679, version 2.01: 72 reactions and 6 genes.

reaction | equation | compartment | EC | gene rule | PMID
10-methyl-3-oxo-undecanoyl-ACPNADP+ oxidoreductase | 10-methyl-3-oxo-undecanoyl-ACP + H+ + NADPH <-> 10-methyl-3-hydroxy-undecanoyl-ACP + NADP+ | cytosol | 1.1.1.100 | HMPREF0168_RS00395 | -
10-methyl-3-oxo-dodecanoyl-ACPNADP+ oxidoreductase | 10-methyl-3-oxo-dodecanoyl-ACP + H+ + NADPH <-> 10-methyl-3-hydroxy-dodecanoyl-ACP + NADP+ | cytosol | 1.1.1.100 | HMPREF0168_RS00395 | -
11-methyl-3-oxo-dodecanoyl-ACPNADP+ oxidoreductase | 11-methyl-3-oxo-dodecanoyl-ACP + H+ + NADPH <-> 11-methyl-3-hydroxy-dodecanoyl-ACP + NADP+ | cytosol | 1.1.1.100 | HMPREF0168_RS00395 | -
12-methyl-3-oxo-tridecanoyl-ACPNADP+ oxidoreductase | 12-methyl-3-oxo-tridecanoyl-ACP + H+ + NADPH <-> 12-methyl-3-hydroxy-tridecanoyl-ACP + NADP+ | cytosol | 1.1.1.100 | HMPREF0168_RS00395 | -
12-methyl-3-oxo-tetra-decanoyl-ACPNADP+ oxidoreductase | 12-methyl-3-oxo-tetra-decanoyl-ACP + H+ + NADPH <-> 12-methyl-3-hydroxy-tetra-decanoyl-ACP + NADP+ | cytosol | 1.1.1.100 | HMPREF0168_RS00395 | -
13-methyl-3-oxo-tetra-decanoyl-ACPNADP+ oxidoreductase | 13-methyl-3-oxo-tetra-decanoyl-ACP + H+ + NADPH <-> 13-methyl-3-hydroxy-tetra-decanoyl-ACP + NADP+ | cytosol | 1.1.1.100 | HMPREF0168_RS00395 | -
14-methyl-3-oxo-pentadecanoyl-ACPNADP+ oxidoreductase | 14-methyl-3-oxo-pentadecanoyl-ACP + H+ + NADPH <-> 14-methyl-3-hydroxy-pentadecanoyl-ACP + NADP+ | cytosol | 1.1.1.100 | HMPREF0168_RS00395 | -
14-methyl-3-oxo-hexa-decanoyl-ACPNADP+ oxidoreductase | 14-methyl-3-oxo-hexa-decanoyl-ACP + H+ + NADPH <-> 14-methyl-3-hydroxy-hexa-decanoyl-ACP + NADP+ | cytosol | 1.1.1.100 | HMPREF0168_RS00395 | -
15-methyl-3-oxo-hexa-decanoyl-ACPNADP+ oxidoreductase | 15-methyl-3-oxo-hexa-decanoyl-ACP + H+ + NADPH <-> 15-methyl-3-hydroxy-hexa-decanoyl-ACP + NADP+ | cytosol | 1.1.1.100 | HMPREF0168_RS00395 | -
4-methyl-3-oxo-pentanoyl-ACPNADP+ oxidoreductase | 4-methyl-3-oxo-pentanoyl-ACP + H+ + NADPH <-> 4-methyl-3-hydroxy-pentanoyl-ACP + NADP+ | cytosol | 1.1.1.100 | HMPREF0168_RS00395 | -
4-methyl-3-oxo-hexanoyl-ACPNADP+ oxidoreductase | 4-methyl-3-oxo-hexanoyl-ACP + H+ + NADPH <-> 4-methyl-3-hydroxy-hexanoyl-ACP + NADP+ | cytosol | 1.1.1.100 | HMPREF0168_RS00395 | -
5-methyl-3-oxo-hexanoyl-ACPNADP+ oxidoreductase | 5-methyl-3-oxo-hexanoyl-ACP + H+ + NADPH <-> 5-methyl-3-hydroxy-hexanoyl-ACP + NADP+ | cytosol | 1.1.1.100 | HMPREF0168_RS00395 | -
6-methyl-3-oxo-heptanoyl-ACPNADP+ oxidoreductase | 6-methyl-3-oxo-heptanoyl-ACP + H+ + NADPH <-> 6-methyl-3-hydroxy-heptanoyl-ACP + NADP+ | cytosol | 1.1.1.100 | HMPREF0168_RS00395 | -
6-methyl-3-oxo-octanoyl-ACPNADP+ oxidoreductase | 6-methyl-3-oxo-octanoyl-ACP + H+ + NADPH <-> 6-methyl-3-hydroxy-octanoyl-ACP + NADP+ | cytosol | 1.1.1.100 | HMPREF0168_RS00395 | -
7-methyl-3-oxo-octanoyl-ACPNADP+ oxidoreductase | 7-methyl-3-oxo-octanoyl-ACP + H+ + NADPH <-> 7-methyl-3-hydroxy-octanoyl-ACP + NADP+ | cytosol | 1.1.1.100 | HMPREF0168_RS00395 | -
8-methyl-3-oxo-decanoyl-ACPNADP+ oxidoreductase | 8-methyl-3-oxo-decanoyl-ACP + H+ + NADPH <-> 8-methyl-3-hydroxy-decanoyl-ACP + NADP+ | cytosol | 1.1.1.100 | HMPREF0168_RS00395 | -
8-methyl-3-oxo-nonanoyl-ACPNADP+ oxidoreductase | 8-methyl-3-oxo-nonanoyl-ACP + H+ + NADPH <-> 8-methyl-3-hydroxy-nonanoyl-ACP + NADP+ | cytosol | 1.1.1.100 | HMPREF0168_RS00395 | -
9-methyl-3-oxo-decanoyl-ACPNADP+ oxidoreductase | 9-methyl-3-oxo-decanoyl-ACP + H+ + NADPH <-> 9-methyl-3-hydroxy-decanoyl-ACP + NADP+ | cytosol | 1.1.1.100 | HMPREF0168_RS00395 | -
Fatty-Acid- Coenzyme A Ligase (Tetradecanoate) | ATP + CoA + tetradecanoate (n-C14:0) -> AMP + Diphosphate + Tetradecanoyl-CoA (n-C14:0CoA) | cytosol | 6.2.1.3 | HMPREF0168_RS03025 or HMPREF0168_RS03790 or HMPREF0168_RS03050 or HMPREF0168_RS00200 | -
C160 Fatty Acid Activation | ATP + CoA + Hexadecanoate (n-C16:0) -> AMP + Palmitoyl-CoA (n-C16:0CoA) + Diphosphate | cytosol | 6.2.1.3 | HMPREF0168_RS03025 or HMPREF0168_RS03790 or HMPREF0168_RS00200 or HMPREF0168_RS03050 | -
Fatty-Acid- Coenzyme A Ligase (Hexadecenoate) | ATP + CoA + Hexadecenoate (n-C16:1) <-> AMP + Hexadecenoyl-CoA (n-C16:1CoA) + Diphosphate | cytosol | - | HMPREF0168_RS03790 or HMPREF0168_RS03050 or HMPREF0168_RS00200 or HMPREF0168_RS03025 | -
C180 Fatty Acid Activation | ATP + CoA + octadecanoate (n-C18:0) -> AMP + Diphosphate + Stearoyl-CoA (n-C18:0CoA) | cytosol | 6.2.1.3 | HMPREF0168_RS03025 or HMPREF0168_RS03050 or HMPREF0168_RS03790 or HMPREF0168_RS00200 | -
C181 Fatty Acid Activation | ATP + CoA + octadecenoate (n-C18:1) -> AMP + Octadecenoyl-CoA (n-C18:1CoA) + Diphosphate | cytosol | 6.2.1.3 | HMPREF0168_RS03790 or HMPREF0168_RS00200 or HMPREF0168_RS03050 or HMPREF0168_RS03025 | -
fatty-acid--CoA ligase (ANTEISO15) | ATP + CoA + Fatty acid (Anteiso-C15:0) <-> fa4coa,Anteiso-C15:0 CoA Anteisopentadecanoyl-CoA + AMP + Diphosphate | cytosol | 6.2.1.3 | HMPREF0168_RS03050 or HMPREF0168_RS03790 or HMPREF0168_RS00200 or HMPREF0168_RS03025 | -
fatty-acid--CoA ligase (ISO14) | ATP + CoA + Fatty acid (Iso-C14:0) <-> AMP + fa1coa,Iso-C14:0 CoA Isotetradecanoyl-CoA + Diphosphate | cytosol | 6.2.1.3 | HMPREF0168_RS03050 or HMPREF0168_RS03790 or HMPREF0168_RS00200 or HMPREF0168_RS03025 | -
fatty-acid--CoA ligase (ISO15) | ATP + CoA + Fatty acid (Iso-C15:0) <-> AMP + fa3coa,Iso-C15:0 CoA Isopentadecanoyl-CoA + Diphosphate | cytosol | 6.2.1.3 | HMPREF0168_RS03790 or HMPREF0168_RS03050 or HMPREF0168_RS00200 or HMPREF0168_RS03025 | -
fatty-acid--CoA ligase (ISO16) | ATP + CoA + Fatty acid (iso-C16:0) <-> AMP + fa6coa,Iso-C16:0 CoA Isohexadecanoyl-CoA + Diphosphate | cytosol | 6.2.1.3 | HMPREF0168_RS03025 or HMPREF0168_RS03790 or HMPREF0168_RS03050 or HMPREF0168_RS00200 | -
3-hydroxyacyl-CoA dehydrogenase (acetoacetyl-CoA) | Acetoacetyl-CoA + H+ + NADH <-> (S)-3-hydroxybutanoyl-CoA(4-) + NAD+ | cytosol | 1.1.1.35 | (unknown gene and WP_003839729.1) or WP_003839729.1 | -
3-hydroxyacyl-CoA dehydrogenase (3-oxohexanoyl-CoA) | 3-Oxohexanoyl-CoA + H+ + NADH <-> (S)-3-Hydroxyhexanoyl-CoA + NAD+ | cytosol | 1.1.1.35 | (WP_003839729.1 and unknown gene) or WP_003839729.1 | -
3-hydroxyacyl-CoA dehydrogenase (3-oxooctanoyl-CoA) | 3-Oxooctanoyl-CoA + H+ + NADH <-> (S)-3-Hydroxyoctanoyl-CoA + NAD+ | cytosol | 1.1.1.35 | (WP_003839729.1 and unknown gene) or WP_003839729.1 | -
3-hydroxyacyl-CoA dehydrogenase (3-oxodecanoyl-CoA) | 3-Oxodecanoyl-CoA + H+ + NADH <-> (S)-3-Hydroxydecanoyl-CoA + NAD+ | cytosol | 1.1.1.35 | (WP_003839729.1 and unknown gene) or WP_003839729.1 | -
3-hydroxyacyl-CoA dehydrogenase (3-oxododecanoyl-CoA) | 3-Oxododecanoyl-CoA + H+ + NADH <-> (S)-3-Hydroxydodecanoyl-CoA + NAD+ | cytosol | 1.1.1.35 | (WP_003839729.1 and unknown gene) or WP_003839729.1 | -
3-hydroxyacyl-CoA dehydrogenase (3-oxotetradecanoyl-CoA) | 3-Oxotetradecanoyl-CoA + H+ + NADH <-> (S)-3-Hydroxytetradecanoyl-CoA + NAD+ | cytosol | 1.1.1.35 | (WP_003839729.1 and unknown gene) or WP_003839729.1 | -
3-hydroxyacyl-CoA dehydrogenase (3-oxohexadecanoyl-CoA) | 3-oxopalmitoyl-CoA(4-) + H+ + NADH <-> (S)-3-Hydroxyhexadecanoyl-CoA + NAD+ | cytosol | 1.1.1.35 | (unknown gene and WP_003839729.1) or WP_003839729.1 | -
3-hydroxyacyl-CoA dehydrogenase (2-Methylacetoacetyl-CoA) | (2S,3S)-3-hydroxy-2-methylbutanoyl-CoA(4-) + NAD+ <-> 2-methylacetoacetyl-CoA(4-) + H+ + NADH | cytosol | 1.1.1.35 | (WP_003839729.1 and unknown gene) or WP_003839729.1 | -
3-hydroxyadipyl-CoA dehydrogenase (NADH) | (3S)-3-Hydroxyadipyl-CoA + NAD+ -> H+ + NADH + 3-Oxoadipyl-CoA | cytosol | 1.1.1.35 | (unknown gene and WP_003839729.1) or WP_003839729.1 | -
b-ketoacyl synthetase (Iso-C17:0) | 17 H+ + Isovaleryl-CoA + 6 Malonyl-CoA + 12 NADPH -> 6 CO2 + 7 CoA + Fatty acid (Iso-C17:0) + 5 H2O + 12 NADP+ | cytosol | 2.3.1.41 | - | -
fatty-acid--CoA ligase (ISO17) | ATP + CoA + Fatty acid (Iso-C17:0) <-> AMP + fa11coa, Iso-C17:0 CoA Isoheptadecanoyl-CoA + Diphosphate | cytosol | 6.2.1.3 | HMPREF0168_RS03025 or HMPREF0168_RS03050 or HMPREF0168_RS03790 or HMPREF0168_RS00200 | -
b-ketoacyl synthetase (Anteiso-C17:0) | 2-methylbutanoyl-CoA(4-) + 17 H+ + 6 Malonyl-CoA + 12 NADPH -> 6 CO2 + 7 CoA + Fatty acid (Anteiso-C17:0) + 5 H2O + 12 NADP+ | cytosol | 2.3.1.41 | - | -
fatty-acid--CoA ligase (ANTEISO17) | ATP + CoA + Fatty acid (Anteiso-C17:0) <-> fa12coa,Anteiso-C17:0 CoA Anteisoheptadecanoyl-CoA + AMP + Diphosphate | cytosol | 6.2.1.3 | HMPREF0168_RS00200 or HMPREF0168_RS03790 or HMPREF0168_RS03050 or HMPREF0168_RS03025 | -
beta-ketoacyl-ACP synthase | Acetyl-ACP + H+ + Malonyl-[acyl-carrier protein] -> acyl carrier protein + Acetoacetyl-ACP + CO2 | cytosol | 2.3.1.41 | - | -
3-oxoacyl-[acyl-carrier-protein] reductase (n-C4:0) | Acetoacetyl-ACP + H+ + NADPH <-> (3R)-3-Hydroxyacyl-[acyl-carrier protein] + NADP+ | cytosol | 1.1.1.100 | HMPREF0168_RS00395 | -
3-hydroxyacyl-[acyl-carrier-protein] dehydratase (n-C4:0) | (3R)-3-Hydroxyacyl-[acyl-carrier protein] -> But-2-enoyl-[acyl-carrier protein] + H2O | cytosol | 4.2.1.59 | - | -
enoyl-[acyl-carrier-protein] reductase (NADH) (n-C4:0) | But-2-enoyl-[acyl-carrier protein] + H+ + NADH -> Butyryl-ACP (n-C4:0ACP) + NAD+ | cytosol | 1.3.1.9 | - | -
3-oxoacyl-[acyl-carrier-protein] synthase (n-C6:0) | Butyryl-ACP (n-C4:0ACP) + H+ + Malonyl-[acyl-carrier protein] -> 3-Oxohexanoyl-[acyl-carrier protein] + acyl carrier protein + CO2 | cytosol | 2.3.1.41 | - | -
3-oxoacyl-[acyl-carrier-protein] reductase (n-C6:0) | 3-Oxohexanoyl-[acyl-carrier protein] + H+ + NADPH <-> (R)-3-Hydroxyhexanoyl-[acyl-carrier protein] + NADP+ | cytosol | 1.1.1.100 | HMPREF0168_RS00395 | -
3-hydroxyacyl-[acyl-carrier-protein] dehydratase (n-C6:0) | (R)-3-Hydroxyhexanoyl-[acyl-carrier protein] -> H2O + trans-Hex-2-enoyl-[acyl-carrier protein] | cytosol | 4.2.1.59 | - | -
enoyl-[acyl-carrier-protein] reductase (NADH) (n-C6:0) | H+ + NADH + trans-Hex-2-enoyl-[acyl-carrier protein] -> Hexanoyl-ACP (n-C6:0ACP) + NAD+ | cytosol | 1.3.1.9 | - | -
3-oxoacyl-[acyl-carrier-protein] synthase (n-C8:0) | H+ + Hexanoyl-ACP (n-C6:0ACP) + Malonyl-[acyl-carrier protein] -> 3-Oxooctanoyl-[acyl-carrier protein] + acyl carrier protein + CO2 | cytosol | 2.3.1.41 | - | -
3-oxoacyl-[acyl-carrier-protein] reductase (n-C8:0) | 3-Oxooctanoyl-[acyl-carrier protein] + H+ + NADPH <-> (R)-3-Hydroxyoctanoyl-[acyl-carrier protein] + NADP+ | cytosol | 1.1.1.100 | HMPREF0168_RS00395 | -
3-hydroxyacyl-[acyl-carrier-protein] dehydratase (n-C8:0) | (R)-3-Hydroxyoctanoyl-[acyl-carrier protein] -> H2O + trans-Oct-2-enoyl-[acyl-carrier protein] | cytosol | 4.2.1.59 | - | -
enoyl-[acyl-carrier-protein] reductase (NADH) (n-C8:0) | H+ + NADH + trans-Oct-2-enoyl-[acyl-carrier protein] -> NAD+ + Octanoyl-ACP (n-C8:0ACP) | cytosol | 1.3.1.9 | - | -
3-oxoacyl-[acyl-carrier-protein] synthase (n-C10:0) | H+ + Malonyl-[acyl-carrier protein] + Octanoyl-ACP (n-C8:0ACP) -> 3-Oxodecanoyl-[acyl-carrier protein] + acyl carrier protein + CO2 | cytosol | 2.3.1.41 | - | -
3-oxoacyl-[acyl-carrier-protein] reductase (n-C10:0) | 3-Oxodecanoyl-[acyl-carrier protein] + H+ + NADPH <-> (R)-3-Hydroxydecanoyl-[acyl-carrier protein] + NADP+ | cytosol | 1.1.1.100 | HMPREF0168_RS00395 | -
3-hydroxyacyl-[acyl-carrier-protein] dehydratase (n-C10:0) | (R)-3-Hydroxydecanoyl-[acyl-carrier protein] -> H2O + trans-Dec-2-enoyl-[acyl-carrier protein] | cytosol | 4.2.1.59 | - | -
enoyl-[acyl-carrier-protein] reductase (NADH) (n-C10:0) | H+ + NADH + trans-Dec-2-enoyl-[acyl-carrier protein] -> Decanoyl-ACP (n-C10:0ACP) + NAD+ | cytosol | 1.3.1.9 | - | -
3-oxoacyl-[acyl-carrier-protein] synthase (n-C12:0) | Decanoyl-ACP (n-C10:0ACP) + H+ + Malonyl-[acyl-carrier protein] -> 3-Oxododecanoyl-[acyl-carrier protein] + acyl carrier protein + CO2 | cytosol | 2.3.1.41 | - | -
3-oxoacyl-[acyl-carrier-protein] reductase (n-C12:0) | 3-Oxododecanoyl-[acyl-carrier protein] + H+ + NADPH <-> (R)-3-Hydroxydodecanoyl-[acyl-carrier protein] + NADP+ | cytosol | 1.1.1.100 | HMPREF0168_RS00395 | -
3-hydroxyacyl-[acyl-carrier-protein] dehydratase (n-C12:0) | (R)-3-Hydroxydodecanoyl-[acyl-carrier protein] -> H2O + trans-Dodec-2-enoyl-[acyl-carrier protein] | cytosol | 4.2.1.59 | - | -
enoyl-[acyl-carrier-protein] reductase (NADH) (n-C12:0) | H+ + NADH + trans-Dodec-2-enoyl-[acyl-carrier protein] -> Dodecanoyl-ACP (n-C12:0ACP) + NAD+ | cytosol | 1.3.1.9 | - | -
3-oxoacyl-[acyl-carrier-protein] synthase (n-C14:0) | Dodecanoyl-ACP (n-C12:0ACP) + H+ + Malonyl-[acyl-carrier protein] -> 3-Oxotetradecanoyl-[acyl-carrier protein] + acyl carrier protein + CO2 | cytosol | 2.3.1.41 | - | -
3-oxoacyl-[acyl-carrier-protein] reductase (n-C14:0) | 3-Oxotetradecanoyl-[acyl-carrier protein] + H+ + NADPH <-> (R)-3-Hydroxytetradecanoyl-[acyl-carrier protein] + NADP+ | cytosol | 1.1.1.100 | HMPREF0168_RS00395 | -
3-hydroxyacyl-[acyl-carrier-protein] dehydratase (n-C14:0) | (R)-3-Hydroxytetradecanoyl-[acyl-carrier protein] -> H2O + trans-Tetradec-2-enoyl-[acyl-carrier protein] | cytosol | 4.2.1.59 | - | -
enoyl-[acyl-carrier-protein] reductase (NADH) (n-C14:0) | H+ + NADH + trans-Tetradec-2-enoyl-[acyl-carrier protein] -> Myristoyl-ACP (n-C14:0ACP) + NAD+ | cytosol | 1.3.1.9 | - | -
3-oxoacyl-[acyl-carrier-protein] synthase (n-C16:0) | H+ + Malonyl-[acyl-carrier protein] + Myristoyl-ACP (n-C14:0ACP) -> 3-Oxohexadecanoyl-[acyl-carrier protein] + acyl carrier protein + CO2 | cytosol | 2.3.1.41 | - | -
3-oxoacyl-[acyl-carrier-protein] reductase (n-C16:0) | 3-Oxohexadecanoyl-[acyl-carrier protein] + H+ + NADPH <-> R-3-hydroxypalmitoyl-[acyl-carrier protein] + NADP+ | cytosol | 1.1.1.100 | HMPREF0168_RS00395 | -
3-hydroxyacyl-[acyl-carrier-protein] dehydratase (n-C16:0) | R-3-hydroxypalmitoyl-[acyl-carrier protein] -> H2O + trans-Hexadec-2-enoyl-[acyl-carrier protein] | cytosol | 4.2.1.59 | - | -
enoyl-[acyl-carrier-protein] reductase (NADH) (n-C16:0) | H+ + NADH + trans-Hexadec-2-enoyl-[acyl-carrier protein] -> NAD+ + Palmitoyl-ACP (n-C16:0ACP) | cytosol | 1.3.1.9 | - | -
3-oxoacyl-[acyl-carrier-protein] synthase (n-C18:0) | H+ + Malonyl-[acyl-carrier protein] + Palmitoyl-ACP (n-C16:0ACP) -> 3-Oxooctadecanoyl-[acyl-carrier protein] + acyl carrier protein + CO2 | cytosol | 2.3.1.41 | - | -
3-oxoacyl-[acyl-carrier-protein] reductase (n-C18:0) | 3-Oxooctadecanoyl-[acyl-carrier protein] + H+ + NADPH <-> (R)-3-Hydroxyoctadecanoyl-[acyl-carrier protein] + NADP+ | cytosol | 1.1.1.100 | HMPREF0168_RS00395 | -
3-hydroxyacyl-[acyl-carrier-protein] dehydratase (n-C18:0) | (R)-3-Hydroxyoctadecanoyl-[acyl-carrier protein] -> H2O + trans-octadec-2-enoyl-[acyl-carrier protein] | cytosol | 4.2.1.59 | - | -
enoyl-[acyl-carrier-protein] reductase (NADH) (n-C18:0) | H+ + NADH + trans-octadec-2-enoyl-[acyl-carrier protein] -> NAD+ + Octadecanoyl-ACP (n-C18:0ACP) | cytosol | 1.3.1.9 | - | -

Subsystem: Fatty acid synthesis